One subsystem of Path2Models BMID000000141111, a genome-scale metabolic model of Zunongwangia profunda (strain DSM 18752 / CCTCC AB 206139 / SM-A87): 9 reactions and 14 genes.
The model assigns no subsystems; reactions are grouped by the KEGG pathway of their KEGG reaction, so a group may be only a fragment of its pathway. Arrows are two-way because the pipeline did not curate directions.

1. Hydrogen selenide:NADP+ oxidoreductase, EC 1.8.1.2, 1.8.1.9
   2 H(+) + 3 H2O + 3 NADP(+) + hydrogen selenide <-> 5 H(+) + selenous acid + 3 NADPH  (intracellular)
   Genes: ZPR_RS02425 or ZPR_RS04435 or trxB or ZPR_RS17170
   KEGG R03596

2. L-selenocysteine selenide-lyase (L-alanine-forming), EC 4.4.1.16
   H(+) + L-alanine zwitterion + an oxidized electron acceptor + hydrogen selenide <-> AH2 + L-selenocysteine zwitterion  (intracellular)
   Genes: ZPR_RS01030
   KEGG R03599

3. ATP:selenate adenylyltransferase, EC 2.7.7.4
   2 H(+) + selenic acid + ATP <-> 2 H(+) + diphosphate(3-) + adenosine 5'-phosphoselenate  (intracellular)
   Genes: cysD or cysN
   KEGG R04929

4. Selenomethionine:tRNAMet ligase (AMP-forming), EC 6.1.1.10
   diphosphate(3-) + AMP + Sem-tRNA(Met) <-> L-selenomethionine + ATP + tRNA(Met)  (intracellular)
   Genes: metG
   KEGG R04773

5. 5-methyltetrahydropteroyltri-L-glutamate:L-selenohomocysteine Se-methyltransferase, EC 2.1.1.13, 2.1.1.14
   5 H(+) + L-selenomethionine + tetrahydropteroyltri-L-glutamate(4-) <-> 5 H(+) + selenohomocysteine + 5-methyltetrahydropteroyltri-L-glutamate(4-)  (intracellular)
   Genes: metH or ZPR_RS17160
   KEGG R09365

6. Selenocystathionine L-homocysteine-lyase (deaminating), EC 4.4.1.8
   2 H(+) + NH4(+) + pyruvate + selenohomocysteine <-> 2 H(+) + L-selenocystathionine + H2O  (intracellular)
   Genes: ZPR_RS01635 or ZPR_RS07865
   KEGG R04941

7. Se-methyl-L-selenocysteine methaneselenol-lyase (deaminating; pyruvate-forming), EC 4.4.1.16
   H2O + Se-methyl-L-selenocysteine zwitterion <-> NH4(+) + pyruvate + methylselenol  (intracellular)
   Genes: ZPR_RS01030
   KEGG R09366

8. methaneselenol:NADP+ oxidoreductase, EC 1.8.1.9
   2 H2O + 2 NADP(+) + methylselenol <-> 2 H(+) + Methylselenic acid + 2 NADPH  (intracellular)
   Genes: ZPR_RS02425 or ZPR_RS04435 or trxB or ZPR_RS17170
   KEGG R09372

9. selenophosphate:L-seryl-tRNASec selenium transferase, EC 2.9.1.1
   H(+) + phosphate + L-selenocysteinyl-tRNA(Sec) <-> selenophosphate + L-seryl-tRNA(Sec)  (intracellular)
   Genes: ZPR_RS08265 or ZPR_RS08280
   KEGG R08219

Subsystem: Selenocompound metabolism